Phenylalanine metabolism in Yersinia enterocolitica FORC 002
Subsystem of AGORA2 Yersinia enterocolitica FORC 002, a genome-scale metabolic model of Yersinia enterocolitica FORC 002, version 2.01. It holds 12 reactions and 16 genes.

1. 3-deoxy-D-arabino-heptulosonate 7-phosphate synthetase (DDPA), EC 4.1.2.15
   D-Erythrose 4-phosphate + H2O + Phosphoenolpyruvate => 2-Dehydro-3-deoxy-D-arabino-heptonate 7-phosphate + phosphate  (cytosol)
   Genes: (Yersinia_enterocolitica_FORC_002__.RAST.CDS.938 or Yersinia_enterocolitica_FORC_002__.RAST.CDS.2039 or Yersinia_enterocolitica_FORC_002__.RAST.CDS.1282) and unknown genes
   MetaNetX MNXR1486

2. 3-dehydroquinate synthase (DHQS), EC 4.2.3.4
   2-Dehydro-3-deoxy-D-arabino-heptonate 7-phosphate => 3-Dehydroquinate + phosphate  (cytosol)
   Genes: Yersinia_enterocolitica_FORC_002__.RAST.CDS.4174
   MetaNetX MNXR1594

3. 3-dehydroquinate dehydratase, irreversible (DHQTi), EC 4.2.1.10
   3-Dehydroquinate => 3-Dehydroshikimate + H2O  (cytosol)
   Genes: Yersinia_enterocolitica_FORC_002__.RAST.CDS.3996
   MetaNetX MNXR55233

4. shikimate dehydrogenase (SHK3Dr), EC 1.1.1.25
   3-Dehydroshikimate + H+ + NADPH <=> NADP+ + Shikimate  (cytosol)
   Genes: (Yersinia_enterocolitica_FORC_002__.RAST.CDS.950 or Yersinia_enterocolitica_FORC_002__.RAST.CDS.4083) or Yersinia_enterocolitica_FORC_002__.RAST.CDS.2617
   MetaNetX MNXR55917

5. shikimate kinase (SHKK), EC 2.7.1.71
   ATP + Shikimate => ADP + H+ + Shikimate 5-phosphate  (cytosol)
   Genes: Yersinia_enterocolitica_FORC_002__.RAST.CDS.4175 or Yersinia_enterocolitica_FORC_002__.RAST.CDS.1025
   MetaNetX MNXR4842

6. 3-phosphoshikimate 1-carboxyvinyltransferase (PSCVT), EC 2.5.1.19
   Phosphoenolpyruvate + Shikimate 5-phosphate <=> 5-O-(1-Carboxyvinyl)-3-phosphoshikimate + phosphate  (cytosol)
   Genes: Yersinia_enterocolitica_FORC_002__.RAST.CDS.2733
   MetaNetX MNXR4464

7. chorismate synthase (CHORS), EC 4.2.3.5
   5-O-(1-Carboxyvinyl)-3-phosphoshikimate => chorismate + phosphate  (cytosol)
   Genes: Yersinia_enterocolitica_FORC_002__.RAST.CDS.2990
   MetaNetX MNXR1160

8. chorismate mutase (CHORM), EC 5.4.99.5
   chorismate => Prephenate  (cytosol)
   MetaNetX MNXR1159

9. L-arogenate:2-oxoglutarate aminotransferase (LARGNAT), EC 2.6.1.57
   L-Arogenate + Oxaloacetate <=> L-aspartate + Prephenate  (cytosol)
   Genes: Yersinia_enterocolitica_FORC_002__.RAST.CDS.4048
   MetaNetX MNXR8691

10. prephenate dehydratase (PPNDH), EC 4.2.1.51
   H+ + Prephenate => CO2 + H2O + keto-phenylpyruvate  (cytosol)
   Genes: Yersinia_enterocolitica_FORC_002__.RAST.CDS.940
   MetaNetX MNXR4404

11. Phenylalanine Transaminase (PHETA1), EC 2.6.1.1, 2.6.1.42, 2.6.1.5, 2.6.1.57, 2.6.1.58, 2.6.1.9
   2-Oxoglutarate + L-phenylalanine <=> L-glutamate + keto-phenylpyruvate  (cytosol)
   Genes: Yersinia_enterocolitica_FORC_002__.RAST.CDS.4048 or (Yersinia_enterocolitica_FORC_002__.RAST.CDS.1446 and unknown gene)
   Rhea 25155; KEGG R00694; MetaNetX MNXR102631

12. Phenylpropanoate Dioxygenase (PPPNDO), EC 1.14.12.19
   H+ + NADH + O2 + Phenylpropanoate => cis-3-(3-carboxyethyl)-3,5-cyclohexadiene-1,2-diol + NAD+  (cytosol)
   Genes: Yersinia_enterocolitica_FORC_002__.RAST.CDS.3640 and unknown gene
   MetaNetX MNXR4410

Genes: Yersinia_enterocolitica_FORC_002__.RAST.CDS.2990, Yersinia_enterocolitica_FORC_002__.RAST.CDS.938, Yersinia_enterocolitica_FORC_002__.RAST.CDS.2039, Yersinia_enterocolitica_FORC_002__.RAST.CDS.1282, Yersinia_enterocolitica_FORC_002__.RAST.CDS.4174, Yersinia_enterocolitica_FORC_002__.RAST.CDS.3996, Yersinia_enterocolitica_FORC_002__.RAST.CDS.4048, Yersinia_enterocolitica_FORC_002__.RAST.CDS.1446, Yersinia_enterocolitica_FORC_002__.RAST.CDS.940, Yersinia_enterocolitica_FORC_002__.RAST.CDS.3640, Yersinia_enterocolitica_FORC_002__.RAST.CDS.2733, Yersinia_enterocolitica_FORC_002__.RAST.CDS.950, Yersinia_enterocolitica_FORC_002__.RAST.CDS.4083, Yersinia_enterocolitica_FORC_002__.RAST.CDS.2617, Yersinia_enterocolitica_FORC_002__.RAST.CDS.4175, Yersinia_enterocolitica_FORC_002__.RAST.CDS.1025